Generated by homology with MetaCyc database (JunGeng/Microbiota-D3): L-isoleucine biosynthesis III
Organism: Bifidobacterium catenulatum DSM 16992 = JCM 1194 = LMG 11043
3 reactions and 4 genes.

reaction | equation | compartment | EC | gene rule | PMID
(S)-2-aceto-2-hydroxybutanoate synthase;acetohydroxybutanoate synthase;pyruvate:2-oxobutanoate acetaldehydetransferase (decarboxylating) | 2-oxobutanoate + H+ + pyruvate -> (S)-2-aceto-2-hydroxybutanoate + CO2 | system | 2.2.1.6 | ilvN or BBCT_RS01000 | -
(R)-2,3-dihydroxy-3-methylpentanoate isomeroreductase;(R)-2,3-dihydroxy-3-methylpentanoate:NADP+ oxidoreductase (isomerizing) | (S)-2-aceto-2-hydroxybutanoate + NADPH + H+ -> (R)-2,3-dihydroxy-3-methylpentanoate + NADP+ | system | 1.1.1.86 | ilvC or ilvC | -
2,3-dihydroxy-3-methylvalerate hydro-lyase;(R)-2,3-dihydroxy-3-methylpentanoate dehydratase;dihydroxy-acid dehydratase | (R)-2,3-dihydroxy-3-methylpentanoate -> (S)-3-methyl-2-oxopentanoate + H2O | system | 4.2.1.9 | ilvD | -

Genes: ilvD, ilvN, BBCT_RS01000, ilvC